Nitrotoluene degradation - Pectobacterium parmentieri WPP163
KEGG pathway pwa00633
Organism: Pectobacterium parmentieri WPP163 (Prokaryotes > Bacteria > Enterobacteria > Pectobacterium)
The steps and any description are KEGG's general ones. This genome's genes are matched to them by orthology.
Class: Metabolism > Xenobiotics biodegradation and metabolism

Reactions:
* Trinitrotoluene => 4-Hydroxylamino-2,6-dinitrotoluene. Trinitrotoluene + 2 NADPH + 2 H+ <=> 4-Hydroxylamino-2,6-dinitrotoluene + 2 NADP+ + H2O (R08014, EC 1.-.-.-). Catalysed by nitroreductase: Pecwa_1955.
* Trinitrotoluene => 4-Hydroxylamino-2,6-dinitrotoluene. Trinitrotoluene + 2 NADH + 2 H+ <=> 4-Hydroxylamino-2,6-dinitrotoluene + 2 NAD+ + H2O (R08017, EC 1.-.-.-). Catalysed by nitroreductase: Pecwa_1955.
* Trinitrotoluene => 2-Hydroxylamino-4,6-dinitrotoluene. Trinitrotoluene + 2 NADH + 2 H+ <=> 2-Hydroxylamino-4,6-dinitrotoluene + 2 NAD+ + H2O (R08042, EC 1.-.-.-). Catalysed by nitroreductase: Pecwa_1955.
